Model Exported from COBRA Toolbox (Omid-SH/QFCA_metabolic-network): Folate Metabolism
Organism: an organism or community that the file does not name
9 reactions.
The model file names no subsystems; reactions are grouped by the subsystem or pathway that their identifiers have in BiGG, VMH, KEGG or MetaCyc, so a group may be only a fragment of its pathway.

1. DHNPA2
   Dihydroneopterin -> 6-hydroxymethyl dihydropterin + Glycolaldehyde  (cytosol)

2. Glycolaldehyde dehydrogenase, EC 1.2.1.21
   H2O + NAD+ + Glycolaldehyde -> 2 H+ + NADH + Glycolate C2H3O3  (cytosol)

3. Formyltetrahydrofolate deformylase, EC 3.5.1.10
   H2O + 10-Formyltetrahydrofolate -> H+ + 5,6,7,8-Tetrahydrofolate + Formate  (cytosol)

4. Glycine Cleavage System, EC 1.4.4.2, 1.8.1.4, 2.1.2.10
   NAD+ + 5,6,7,8-Tetrahydrofolate + Glycine -> NADH + CO2 + Ammonium + 5,10-Methylenetetrahydrofolate  (cytosol)

5. MTHFD_f, EC 1.5.1.5
   NADP+ + 5,10-Methylenetetrahydrofolate -> NADPH + 5,10-Methenyltetrahydrofolate  (cytosol)

6. MTHFC_f, EC 1.5.1.15, 3.5.4.9
   H2O + 5,10-Methenyltetrahydrofolate -> H+ + 10-Formyltetrahydrofolate  (cytosol)

7. MTHFC_f, EC 1.5.1.15, 3.5.4.9
   H+ + 10-Formyltetrahydrofolate -> H2O + 5,10-Methenyltetrahydrofolate  (cytosol)

8. MTHFD_f, EC 1.5.1.5
   NADPH + 5,10-Methenyltetrahydrofolate -> NADP+ + 5,10-Methylenetetrahydrofolate  (cytosol)

9. 5,10-methylenetetrahydrofolate reductase (NADH), EC 1.5.1.20
   2 H+ + NADH + 5,10-Methylenetetrahydrofolate -> NAD+ + 5-Methyltetrahydrofolate  (cytosol)